Cardiolipin Biosynthesis CL(i-12:0/i-16:0/a-15:0/a-25:0) (SMP0052396, PW053304)

Organism: Homo sapiens
Category: Disease

Summary:
Cardiolipin (CL) is an important component of the inner mitochondrial membrane where it constitutes about 20% of the total lipid composition. It is essential for the optimal function of numerous enzymes that are involved in mitochondrial energy metabolism. (Wikipedia) Cardiolipin biosynthesis occurs mainly in the mitochondria, but there also exists an alternative synthesis route for CDP-diacylglycerol that takes place in the endoplasmic reticulum. This second route may supplement this pathway. All membrane-localized enzymes are coloured dark green in the image. First, dihydroxyacetone phosphate (or glycerone phosphate) from glycolysis is used by the cytosolic enzyme glycerol-3-phosphate dehydrogenase [NAD(+)] to synthesize sn-glycerol 3-phosphate. Second, the mitochondrial outer membrane enzyme glycerol-3-phosphate acyltransferase esterifies an acyl-group to the sn-1 position of sn-glycerol 3-phosphate to form 1-acyl-sn-glycerol 3-phosphate (lysophosphatidic acid or LPA). Third, the enzyme 1-acyl-sn-glycerol-3-phosphate acyltransferase converts LPA into phosphatidic acid (PA or 1,2-diacyl-sn-glycerol 3-phosphate) by esterifying an acyl-group to the sn-2 position of the glycerol backbone. PA is then transferred to the inner mitochondrial membrane to continue cardiolipin synthesis. Fourth, magnesium-dependent phosphatidate cytidylyltransferase catalyzes the conversion of PA into CDP-diacylglycerol. Fifth, CDP-diacylglycerol--glycerol-3-phosphate 3-phosphatidyltransferase synthesizes phosphatidylglycerophosphate (PGP). Sixth, phosphatidylglycerophosphatase and protein-tyrosine phosphatase dephosphorylates PGP to form phosphatidylglycerol (PG). Last, cardiolipin synthase catalyzes the synthesis of cardiolipin by transferring a phosphatidyl group from a second CDP-diacylglycerol to PG. It requires a divalent metal cation cofactor. Newly synthesized cardiolipins undergo remodeling, a process carried out by the enzyme tafazzin. A mutated tafazzin gene disrupts this post-synthetic remodeling and causes Barth syndrome (BTHS), an X-linked human disease (PMID: 16973164). BTHS patients seem to lack acyl specificity and consequently, many potential cardiolipin species can exist (PMID: 16226238).

Steps:
1. NADH + Dihydroxyacetone phosphate + Hydrogen Ion => NAD + Glycerol 3-phosphate; enzyme: Glycerol-3-phosphate dehydrogenase [NAD(+)], cytoplasmic (GPD1)
2. Isododecanoyl-CoA + Glycerol 3-phosphate => Coenzyme A + LPA(i-12:0/0:0); enzyme: Glycerol-3-phosphate acyltransferase 1, mitochondrial (GPAM)
3. LPA(i-12:0/0:0) + Isohexadecanoyl-CoA => Coenzyme A + PA(i-12:0/i-16:0); enzyme: 1-acyl-sn-glycerol-3-phosphate acyltransferase epsilon (AGPAT5)
4. Cytidine triphosphate + PA(i-12:0/i-16:0) => CDP-DG(i-12:0/i-16:0) + Pyrophosphate; enzyme: Phosphatidate cytidylyltransferase 2 (CDS2); EC 2.7.7.41
5. CDP-DG(i-12:0/i-16:0) + Glycerol 3-phosphate => Cytidine monophosphate + PGP(i-12:0/i-16:0); enzyme: CDP-diacylglycerol--glycerol-3-phosphate 3-phosphatidyltransferase, mitochondrial (PGS1); EC 2.7.8.5
6. Water + PGP(i-12:0/i-16:0) => PG(i-12:0/i-16:0) + Phosphate; enzyme: Phosphatidylglycerophosphatase and protein-tyrosine phosphatase 1 (PTPMT1)
7. CDP-DG(a-15:0/a-25:0) + PG(i-12:0/i-16:0) => Cytidine monophosphate + CL(i-12:0/i-16:0/a-15:0/a-25:0); enzyme: Cardiolipin synthase (CRLS1)

Linked pathways:
Glycolysis via Dihydroxyacetone phosphate

Proteins:
Phosphatidate cytidylyltransferase 2 (CDS2, O95674); Cardiolipin synthase (CRLS1, Q9UJA2); CDP-diacylglycerol--glycerol-3-phosphate 3-phosphatidyltransferase, mitochondrial (PGS1, Q32NB8); Glycerol-3-phosphate acyltransferase 1, mitochondrial (GPAM, Q9HCL2); Glycerol-3-phosphate dehydrogenase [NAD(+)], cytoplasmic (GPD1, P21695); Phosphatidylglycerophosphatase and protein-tyrosine phosphatase 1 (PTPMT1, Q8WUK0); 1-acyl-sn-glycerol-3-phosphate acyltransferase epsilon (AGPAT5, Q9NUQ2)

Metabolites:
CDP-DG(a-15:0/a-25:0); CDP-DG(i-12:0/i-16:0); CL(i-12:0/i-16:0/a-15:0/a-25:0); Coenzyme A; Cytidine monophosphate; Cytidine triphosphate; Dihydroxyacetone phosphate; Glycerol 3-phosphate; Hydrogen Ion; Isododecanoyl-CoA; Isohexadecanoyl-CoA; LPA(i-12:0/0:0); NAD; NADH; PA(i-12:0/i-16:0); PG(i-12:0/i-16:0); PGP(i-12:0/i-16:0); Phosphate; Pyrophosphate; Water

References:
PMID 16678169, PMID 21173190, PMID 22409430, PMID 18238778, PMID 16460752, PMID 24549054, PMID 7772607, PMID 14702039, PMID 17974005